A KEGG organism pathway
Organism: Pseudomonas fulva (Prokaryotes > Bacteria > other Gammaproteobacteria > Pseudomonas) (part 4 of 9)
Projected from a reference pathway through KEGG orthologs, so not all of it need apply to this organism.

[Reaction sequence 41]
4) 2-Dehydro-3-deoxy-6-phospho-D-gluconate <=> D-Glyceraldehyde 3-phosphate + Pyruvate (R05605, EC 4.1.2.14). Catalysed by 2-dehydro-3-deoxyphosphogluconate aldolase / (4S)-4-hydroxy-2-oxoglutarate aldolase: Psefu_2071.

[Reaction sequence 42]
1) Sulfate <=> Adenylyl sulfate. ATP + Sulfate <=> Diphosphate + Adenylyl sulfate (R00529, EC 2.7.7.4). Catalysed by bifunctional enzyme CysN/CysC: Psefu_3655; sulfate adenylyltransferase subunit 2: Psefu_3656.
2) Adenylyl sulfate <=> 3'-Phosphoadenylyl sulfate. ATP + Adenylyl sulfate <=> ADP + 3'-Phosphoadenylyl sulfate (R00509, EC 2.7.1.25). Catalysed by bifunctional enzyme CysN/CysC: Psefu_3655.
3) 3'-Phosphoadenylyl sulfate <=> Sulfite. Thioredoxin + 3'-Phosphoadenylyl sulfate <=> Thioredoxin disulfide + Sulfite + Adenosine 3',5'-bisphosphate (R02021, EC 1.8.4.8). Catalysed by phosphoadenosine phosphosulfate reductase: Psefu_2546.
4) Sulfite <=> Hydrogen sulfide. Hydrogen sulfide + 3 NADP+ + 3 H2O <=> Sulfite + 3 NADPH + 3 H+ (R00858, EC 1.8.1.2). Catalysed by sulfite reductase (NADPH) flavoprotein alpha-component: Psefu_3722; sulfite reductase (NADPH) hemoprotein beta-component: Psefu_0548, Psefu_2275.

[Reaction sequence 43]
1) Glycine + Lipoylprotein <=> [Protein]-S8-aminomethyldihydrolipoyllysine + CO2 (R03425, EC 1.4.4.2). Catalysed by glycine cleavage system P protein (glycine dehydrogenase): Psefu_1021.
2) [Protein]-S8-aminomethyldihydrolipoyllysine + Tetrahydrofolate <=> Dihydrolipoylprotein + 5,10-Methylenetetrahydrofolate + Ammonia (R04125, EC 2.1.2.10). Catalysed by glycine cleavage system T protein (aminomethyltransferase): Psefu_0501, Psefu_1020.
3) Dihydrolipoylprotein <=> Lipoylprotein. Dihydrolipoylprotein + NAD+ <=> Lipoylprotein + NADH + H+ (R03815, EC 1.8.1.4). Catalysed by dihydrolipoyl dehydrogenase: Psefu_2491.
4) From the substrate of step 2: Glycine + Tetrahydrofolate <=> Ammonia + 5,10-Methylenetetrahydrofolate. Glycine + Tetrahydrofolate + NAD+ <=> 5,10-Methylenetetrahydrofolate + Ammonia + CO2 + NADH + H+ (R01221, EC 1.4.1.27). Catalysed by glycine cleavage system P protein (glycine dehydrogenase): Psefu_1021; dihydrolipoyl dehydrogenase: Psefu_2491; glycine cleavage system T protein (aminomethyltransferase): Psefu_0501, Psefu_1020; glycine cleavage system H protein: Psefu_0502, Psefu_1022.

[Reaction sequence 44]
1) Catechol <=> cis,cis-Muconate. Catechol + Oxygen <=> cis,cis-Muconate (R00817, EC 1.13.11.1). Catalysed by catechol 1,2-dioxygenase: Psefu_2033.
2) cis,cis-Muconate <=> (S)-5-Oxo-2,5-dihydrofuran-2-acetate (R06989, EC 5.5.1.1). Catalysed by muconate cycloisomerase: Psefu_2031.
3) (S)-5-Oxo-2,5-dihydrofuran-2-acetate <=> 2-Oxo-2,3-dihydrofuran-5-acetate (R06990, EC 5.3.3.4). Catalysed by muconolactone D-isomerase: Psefu_2032.
4) 2-Oxo-2,3-dihydrofuran-5-acetate <=> 3-Oxoadipate. 2-Oxo-2,3-dihydrofuran-5-acetate + H2O <=> 3-Oxoadipate (R02991, EC 3.1.1.24). Catalysed by 3-oxoadipate enol-lactonase: Psefu_1106, Psefu_2040, Psefu_2997.

[Reaction sequence 45]
1) 3-Methyl-2-oxobutanoic acid + Acetyl-CoA <=> alpha-Isopropylmalate. alpha-Isopropylmalate + CoA <=> Acetyl-CoA + 3-Methyl-2-oxobutanoic acid + H2O (R01213, EC 2.3.3.13). Catalysed by 2-isopropylmalate synthase: Psefu_1086, Psefu_1409.
2) alpha-Isopropylmalate => (2R,3S)-3-Isopropylmalate. alpha-Isopropylmalate <=> 2-Isopropylmaleate + H2O (R03968, EC 4.2.1.33). Catalysed by 3-isopropylmalate/(R)-2-methylmalate dehydratase large subunit: Psefu_1116, Psefu_3075; 3-isopropylmalate/(R)-2-methylmalate dehydratase small subunit: Psefu_1115, Psefu_3074. Then: (2R,3S)-3-Isopropylmalate <=> 2-Isopropylmaleate + H2O (R04001, EC 4.2.1.33). Catalysed by 3-isopropylmalate/(R)-2-methylmalate dehydratase large subunit: Psefu_1116, Psefu_3075; 3-isopropylmalate/(R)-2-methylmalate dehydratase small subunit: Psefu_1115, Psefu_3074.
3) (2R,3S)-3-Isopropylmalate <=> 4-Methyl-2-oxopentanoate. (2R,3S)-3-Isopropylmalate + NAD+ <=> (2S)-2-Isopropyl-3-oxosuccinate + NADH + H+ (R04426, EC 1.1.1.85). Catalysed by 3-isopropylmalate dehydrogenase: Psefu_3073. Then: 4-Methyl-2-oxopentanoate + CO2 <=> (2S)-2-Isopropyl-3-oxosuccinate (R01652). Non-enzymatic.

[Reaction sequence 46 (genes listed for only part of it)]
1) Acetyl-CoA <=> Malonyl-CoA. ATP + Acetyl-CoA + HCO3- <=> ADP + Orthophosphate + Malonyl-CoA (R00742, EC 6.4.1.2). Catalysed by acetyl-CoA carboxylase, biotin carboxylase subunit: Psefu_4013; acetyl-CoA carboxylase carboxyl transferase subunit alpha: Psefu_3416; acetyl-CoA carboxylase carboxyl transferase subunit beta: Psefu_3067; acetyl-CoA carboxylase biotin carboxyl carrier protein: Psefu_4012; acetyl-CoA/propionyl-CoA/long-chain acyl-CoA carboxylase, biotin carboxylase, biotin carboxyl carrier protein: Psefu_0580.
2) Malonyl-CoA <=> Malonyl-[acyl-carrier protein]. Malonyl-CoA + Acyl-carrier protein <=> CoA + Malonyl-[acyl-carrier protein] (R01626, EC 2.3.1.39). Catalysed by [acyl-carrier-protein] S-malonyltransferase: Psefu_2730.
3) From the substrate of step 1: Acetyl-CoA <=> Acetyl-[acyl-carrier protein]. Reaction R01624. No gene is listed for this step.
4) Acetyl-[acyl-carrier protein] + Malonyl-[acyl-carrier protein] <=> Acetoacetyl-[acp]. Reaction R04355 (Psefu_0439, Psefu_0451, Psefu_2587, Psefu_4371, Psefu_0448, Psefu_2727), as in step 1 of reaction sequence 1.
Alternative to steps 3-4: Acetyl-CoA + Malonyl-[acyl-carrier protein] <=> Acetoacetyl-[acp]. Acetyl-CoA + Malonyl-[acyl-carrier protein] <=> Acetoacetyl-[acp] + CoA + CO2 (R10707, EC 2.3.1.180). Catalysed by 3-oxoacyl-[acyl-carrier-protein] synthase III: Psefu_0435; acetoacetyl-[acyl-carrier protein] synthase: Psefu_4068.

[Reaction sequence 47]
1) D-Glucose 1-phosphate <=> dTDP-glucose. dTTP + D-Glucose 1-phosphate <=> Diphosphate + dTDP-glucose (R02328, EC 2.7.7.24). Catalysed by glucose-1-phosphate thymidylyltransferase: Psefu_4060.
2) dTDP-glucose <=> dTDP-4-oxo-6-deoxy-D-glucose. dTDP-glucose <=> dTDP-4-oxo-6-deoxy-D-glucose + H2O (R06513, EC 4.2.1.46). Catalysed by dTDP-glucose 4,6-dehydratase: Psefu_4059.
3) dTDP-4-oxo-6-deoxy-D-glucose <=> dTDP-4-dehydro-beta-L-rhamnose (R06514, EC 5.1.3.13). Catalysed by dTDP-4-dehydrorhamnose 3,5-epimerase: Psefu_4061.
4) dTDP-4-dehydro-beta-L-rhamnose <=> dTDP-L-rhamnose. dTDP-L-rhamnose + NADP+ <=> dTDP-4-dehydro-beta-L-rhamnose + NADPH + H+ (R02777, EC 1.1.1.133). Catalysed by dTDP-4-dehydrorhamnose reductase: Psefu_0673, Psefu_4062.

[Reaction sequence 48]
1) Octanoyl-[acp] <=> [Lipoyl-carrier protein E2]-N6-octanoyl-L-lysine. Octanoyl-[acp] + Lipoyl-carrier protein E2 <=> [Lipoyl-carrier protein E2]-N6-octanoyl-L-lysine + Acyl-carrier protein (R12427, EC 2.3.1.181). Catalysed by lipoyl(octanoyl) transferase: Psefu_3620.
2) [Lipoyl-carrier protein E2]-N6-octanoyl-L-lysine <=> Enzyme N6-(dihydrolipoyl)lysine. [Lipoyl-carrier protein E2]-N6-octanoyl-L-lysine + [Fe-S] cluster scaffold protein carrying a [4Fe-4S]2+ cluster + 2 S-Adenosyl-L-methionine + 2 Reduced [2Fe-2S] ferredoxin + 8 H+ <=> Enzyme N6-(dihydrolipoyl)lysine + [Fe-S] cluster scaffold protein + 2 Hydrogen sulfide + 4 Fe2+ + 2 L-Methionine + 2 5'-Deoxyadenosine + 2 Oxidized [2Fe-2S] ferredoxin (R12423, EC 2.8.1.8). Catalysed by lipoyl synthase: Psefu_3619.
3) From the substrate of step 1: Octanoyl-[acp] <=> [Glycine cleavage system H]-N6-octanoyl-L-lysine. Octanoyl-[acp] + Glycine cleavage system H <=> [Glycine cleavage system H]-N6-octanoyl-L-lysine + Acyl-carrier protein (R12428, EC 2.3.1.181). Catalysed by lipoyl(octanoyl) transferase: Psefu_3620.
4) [Glycine cleavage system H]-N6-octanoyl-L-lysine <=> Dihydrolipoylprotein. [Glycine cleavage system H]-N6-octanoyl-L-lysine + [Fe-S] cluster scaffold protein carrying a [4Fe-4S]2+ cluster + 2 S-Adenosyl-L-methionine + 2 Reduced [2Fe-2S] ferredoxin + 8 H+ <=> Dihydrolipoylprotein + [Fe-S] cluster scaffold protein + 2 Hydrogen sulfide + 4 Fe2+ + 2 L-Methionine + 2 5'-Deoxyadenosine + 2 Oxidized [2Fe-2S] ferredoxin (R12424, EC 2.8.1.8). Catalysed by lipoyl synthase: Psefu_3619.

[Reaction sequence 49]
1) Hydroxyproline <=> cis-4-Hydroxy-D-proline (R03296, EC 5.1.1.8). Catalysed by 4-hydroxyproline epimerase: Psefu_4418.
2) cis-4-Hydroxy-D-proline <=> 1-Pyrroline-4-hydroxy-2-carboxylate. cis-4-Hydroxy-D-proline + Acceptor <=> 1-Pyrroline-4-hydroxy-2-carboxylate + Reduced acceptor (R11428, EC 1.5.99.-). Catalysed by D-hydroxyproline dehydrogenase subunit beta: Psefu_4419; D-hydroxyproline dehydrogenase subunit alpha: Psefu_4421; D-hydroxyproline dehydrogenase subunit gamma: Psefu_4420.
3) 1-Pyrroline-4-hydroxy-2-carboxylate <=> 2,5-Dioxopentanoate. 1-Pyrroline-4-hydroxy-2-carboxylate + H2O <=> 2,5-Dioxopentanoate + Ammonia (R02280, EC 3.5.4.22). Catalysed by 1-pyrroline-4-hydroxy-2-carboxylate deaminase: Psefu_4423.
4) 2,5-Dioxopentanoate <=> 2-Oxoglutarate. 2,5-Dioxopentanoate + NADP+ + H2O <=> 2-Oxoglutarate + NADPH + H+ (R00264, EC 1.2.1.26, 1.2.1.3). Catalysed by aldehyde dehydrogenase (NAD+): Psefu_2044, Psefu_2050; 2,5-dioxopentanoate dehydrogenase: Psefu_3977, Psefu_4424.

[Reaction sequence 50]
1) GMP <=> Guanosine. GMP + H2O <=> Guanosine + Orthophosphate (R01227, EC 3.1.3.5, 3.1.3.-). Catalysed by 5'/3'-nucleotidase: Psefu_3402; GMP/IMP 5'-nucleotidase: Psefu_4071.
2) Guanosine <=> Guanine. Guanosine + Orthophosphate <=> Guanine + alpha-D-Ribose 1-phosphate (R02147, EC 2.4.2.1). Catalysed by purine-nucleoside/S-methyl-5'-thioadenosine phosphorylase / adenosine deaminase: Psefu_3814; purine/pyrimidine-nucleoside phosphorylase: Psefu_2441.
3) Guanine <=> Xanthine. Guanine + H2O <=> Xanthine + Ammonia (R01676, EC 3.5.4.3). Catalysed by guanine deaminase: Psefu_2626.
4) Xanthine <=> Urate. Reaction R02103 (Psefu_3530, Psefu_3531, Psefu_3532), as in step 7 of reaction sequence 28.

[Reaction sequence 51]
1) Ectoine <=> N(alpha)-Acetyl-L-2,4-diaminobutyrate. Ectoine + H2O <=> N(alpha)-Acetyl-L-2,4-diaminobutyrate (R09800, EC 3.5.4.44). Catalysed by ectoine hydrolase: Psefu_0029.
2) N(alpha)-Acetyl-L-2,4-diaminobutyrate <=> L-2,4-Diaminobutanoate. N(alpha)-Acetyl-L-2,4-diaminobutyrate + H2O <=> L-2,4-Diaminobutanoate + Acetate (R09801, EC 3.5.1.125). Catalysed by N2-acetyl-L-2,4-diaminobutanoate deacetylase: Psefu_0030.
3) L-2,4-Diaminobutanoate <=> L-Aspartate 4-semialdehyde. L-Glutamate + L-Aspartate 4-semialdehyde <=> 2-Oxoglutarate + L-2,4-Diaminobutanoate (R06977, EC 2.6.1.76). Catalysed by diaminobutyrate-2-oxoglutarate transaminase: Psefu_2387; L-2,4-diaminobutyrate transaminase: Psefu_0036.
4) L-Aspartate 4-semialdehyde <=> L-Aspartate. L-Aspartate 4-semialdehyde + NAD+ + H2O <=> L-Aspartate + NADH + H+ (R09805, EC 1.2.1.-). Catalysed by aspartate-semialdehyde dehydrogenase: Psefu_0035.

[Reaction sequence 52]
1) 1,6-Anhydro-N-acetyl-beta-muramate <=> N-Acetylmuramic acid 6-phosphate. ATP + 1,6-Anhydro-N-acetyl-beta-muramate + H2O <=> ADP + N-Acetylmuramic acid 6-phosphate (R12755, EC 2.7.1.170). Catalysed by anhydro-N-acetylmuramic acid kinase: Psefu_0619.
2) N-Acetylmuramic acid 6-phosphate <=> N-Acetylmuramate. N-Acetylmuramic acid 6-phosphate + H2O <=> N-Acetylmuramate + Orthophosphate (R11785, EC 3.1.3.105). Catalysed by N-acetyl-D-muramate 6-phosphate phosphatase: Psefu_2011.
3) N-Acetylmuramate <=> N-Acetylmuramic acid alpha-1-phosphate. N-Acetylmuramate + ATP <=> N-Acetylmuramic acid alpha-1-phosphate + ADP (R11024, EC 2.7.1.221). Catalysed by N-acetylmuramate 1-kinase: Psefu_3942.
4) N-Acetylmuramic acid alpha-1-phosphate <=> UDP-N-acetylmuramate. N-Acetylmuramic acid alpha-1-phosphate + UTP <=> UDP-N-acetylmuramate + Diphosphate (R11025, EC 2.7.7.99). Catalysed by N-acetyl-alpha-D-muramate 1-phosphate uridylyltransferase: Psefu_3941.

[Reaction sequence 53]
1) Lycopene <=> gamma-Carotene (R05341, EC 5.5.1.19). Catalysed by lycopene beta-cyclase: Psefu_2395.
2) gamma-Carotene <=> beta-Carotene (R03824, EC 5.5.1.19). Catalysed by lycopene beta-cyclase: Psefu_2395.
3) beta-Carotene => beta-Cryptoxanthin. beta-Carotene + 2 Reduced ferredoxin + H+ + Oxygen <=> beta-Cryptoxanthin + 2 Oxidized ferredoxin + H2O (R07558, EC 1.14.15.24). Catalysed by beta-carotene 3-hydroxylase: Psefu_2398.
4) beta-Cryptoxanthin => Zeaxanthin. beta-Cryptoxanthin + 2 Reduced ferredoxin + H+ + Oxygen <=> Zeaxanthin + 2 Oxidized ferredoxin + H2O (R07559, EC 1.14.15.24). Catalysed by beta-carotene 3-hydroxylase: Psefu_2398.

[Reaction sequence 54]
1) 3-Phospho-D-glycerate <=> 3-Phosphonooxypyruvate. 3-Phospho-D-glycerate + NAD+ <=> 3-Phosphonooxypyruvate + NADH + H+ (R01513, EC 1.1.1.95). Catalysed by D-3-phosphoglycerate dehydrogenase / 2-oxoglutarate reductase: Psefu_1698, Psefu_4293.
2) 3-Phosphonooxypyruvate <=> O-Phospho-L-serine. O-Phospho-L-serine + 2-Oxoglutarate <=> 3-Phosphonooxypyruvate + L-Glutamate (R04173, EC 2.6.1.52). Catalysed by phosphoserine aminotransferase: Psefu_2017.
3) O-Phospho-L-serine <=> L-Serine. O-Phospho-L-serine + H2O <=> L-Serine + Orthophosphate (R00582, EC 3.1.3.3). Catalysed by phosphoserine phosphatase: Psefu_4123.

[Reaction sequence 55]
1) Chorismate <=> Prephenate (R01715, EC 5.4.99.5). Catalysed by chorismate mutase / prephenate dehydratase: Psefu_2018.
2) Prephenate <=> Phenylpyruvate. Prephenate <=> Phenylpyruvate + H2O + CO2 (R01373, EC 4.2.1.51, 4.2.1.91). Catalysed by cyclohexadienyl dehydratase: Psefu_3986; chorismate mutase / prephenate dehydratase: Psefu_2018.
3) Phenylpyruvate <=> L-Phenylalanine. L-Phenylalanine + 2-Oxoglutarate <=> Phenylpyruvate + L-Glutamate (R00694, EC 2.6.1.57, 2.6.1.9). Catalysed by histidinol-phosphate aminotransferase: Psefu_2019, Psefu_3660; aromatic-amino-acid transaminase: Psefu_3086.

[Reaction sequence 56]
1) Dimethylallyl diphosphate + Isopentenyl diphosphate <=> Geranyl diphosphate. Dimethylallyl diphosphate + Isopentenyl diphosphate <=> Diphosphate + Geranyl diphosphate (R01658, EC 2.5.1.1). Catalysed by geranylgeranyl diphosphate synthase, type II: Psefu_2392, Psefu_3772.
2) Geranyl diphosphate + Isopentenyl diphosphate <=> trans,trans-Farnesyl diphosphate. Geranyl diphosphate + Isopentenyl diphosphate <=> Diphosphate + trans,trans-Farnesyl diphosphate (R02003, EC 2.5.1.10). Catalysed by geranylgeranyl diphosphate synthase, type II: Psefu_2392, Psefu_3772.
3) trans,trans-Farnesyl diphosphate + Isopentenyl diphosphate <=> Geranylgeranyl diphosphate. trans,trans-Farnesyl diphosphate + Isopentenyl diphosphate <=> Diphosphate + Geranylgeranyl diphosphate (R02061, EC 2.5.1.29). Catalysed by geranylgeranyl diphosphate synthase, type II: Psefu_2392, Psefu_3772.

[Reaction sequence 57]
1) Chorismate <=> Prephenate. Reaction R01715 (Psefu_2018), as in step 1 of reaction sequence 55.
2) Prephenate <=> L-Arogenate. Oxaloacetate + L-Arogenate <=> L-Aspartate + Prephenate (R01731, EC 2.6.1.57). Catalysed by aromatic-amino-acid transaminase: Psefu_3086.
3) L-Arogenate <=> L-Tyrosine. L-Arogenate + NAD+ <=> L-Tyrosine + CO2 + NADH + H+ (R00732, EC 1.3.1.43). Catalysed by cyclohexadieny/prephenate dehydrogenase / 3-phosphoshikimate 1-carboxyvinyltransferase: Psefu_2020.

[Reaction sequence 58]
1) L-Glutamate <=> L-Glutamyl 5-phosphate. ATP + L-Glutamate <=> ADP + L-Glutamyl 5-phosphate (R00239, EC 2.7.2.11). Catalysed by glutamate 5-kinase: Psefu_0733.
2) L-Glutamyl 5-phosphate <=> L-Glutamate 5-semialdehyde. L-Glutamate 5-semialdehyde + Orthophosphate + NADP+ <=> L-Glutamyl 5-phosphate + NADPH + H+ (R03313, EC 1.2.1.41). Catalysed by glutamate-5-semialdehyde dehydrogenase: Psefu_3630.
3) L-Glutamate 5-semialdehyde <=> (S)-1-Pyrroline-5-carboxylate. L-Glutamate 5-semialdehyde <=> (S)-1-Pyrroline-5-carboxylate + H2O (R03314). Non-enzymatic.
4) (S)-1-Pyrroline-5-carboxylate <=> L-Proline. L-Proline + NADP+ <=> (S)-1-Pyrroline-5-carboxylate + NADPH + H+ (R01251, EC 1.5.1.2). Catalysed by pyrroline-5-carboxylate reductase: Psefu_0306.

[Reaction sequence 59]
1) alpha-D-Glucose <=> alpha-D-Glucose 6-phosphate. ATP + alpha-D-Glucose <=> ADP + alpha-D-Glucose 6-phosphate (R01786, EC 2.7.1.2). Catalysed by glucokinase: Psefu_2059.
2) alpha-D-Glucose 6-phosphate <=> D-Glucose 1-phosphate. D-Glucose 1-phosphate <=> alpha-D-Glucose 6-phosphate (R00959, EC 5.4.2.2). Catalysed by phosphoglucomutase: Psefu_1802; phosphomannomutase / phosphoglucomutase: Psefu_4306.
3) D-Glucose 1-phosphate <=> UDP-glucose. UTP + D-Glucose 1-phosphate <=> Diphosphate + UDP-glucose (R00289, EC 2.7.7.9). Catalysed by UTP--glucose-1-phosphate uridylyltransferase: Psefu_2399, Psefu_2420.

[Reaction sequence 60]
1) Choline <=> Betaine aldehyde. Choline + Acceptor <=> Betaine aldehyde + Reduced acceptor (R01025, EC 1.1.99.1). Catalysed by choline dehydrogenase: Psefu_4140.
2) Betaine aldehyde <=> Betaine. Betaine aldehyde + NAD+ + H2O <=> Betaine + NADH + 2 H+ (R02565, EC 1.2.1.8). Catalysed by betaine-aldehyde dehydrogenase: Psefu_4139. Alternatively: Betaine aldehyde + NADP+ + H2O <=> Betaine + NADPH + 2 H+ (R02566, EC 1.2.1.8). Catalysed by betaine-aldehyde dehydrogenase: Psefu_4139.

[Reaction sequence 61]
1) Nitrate <=> Nitrite. Nitrite + Acceptor + H2O <=> Nitrate + Reduced acceptor (R00798, EC 1.7.99.-). Catalysed by assimilatory nitrate reductase catalytic subunit: Psefu_3354; nitrate reductase (cytochrome): Psefu_2938; nitrate reductase (cytochrome), electron transfer subunit: Psefu_2939. Alternatively: 2 Ferrocytochrome + Nitrate <=> 2 Ferricytochrome + Nitrite + H2O (R03071, EC 1.9.6.1). Catalysed by nitrate reductase (cytochrome): Psefu_2938.
2) Nitrite <=> Ammonia. Ammonia + 3 NAD+ + 2 H2O <=> Nitrite + 3 NADH + 3 H+ (R00787, EC 1.7.1.15). Catalysed by nitrite reductase (NADH) large subunit: Psefu_0535, Psefu_3353; nitrite reductase (NADH) small subunit: Psefu_0536.

[Reaction sequence 62]
1) Phosphatidate <=> CDP-diacylglycerol. CTP + Phosphatidate <=> Diphosphate + CDP-diacylglycerol (R01799, EC 2.7.7.41). Catalysed by phosphatidate cytidylyltransferase: Psefu_0005, Psefu_3427.
2) CDP-diacylglycerol <=> Phosphatidylserine. CDP-diacylglycerol + L-Serine <=> CMP + Phosphatidylserine (R01800, EC 2.7.8.8). Catalysed by CDP-diacylglycerol---serine O-phosphatidyltransferase: Psefu_0865.
3) Phosphatidylserine <=> Phosphatidylethanolamine. Phosphatidylserine <=> Phosphatidylethanolamine + CO2 (R02055, EC 4.1.1.65). Catalysed by phosphatidylserine decarboxylase: Psefu_4120.

[Reaction sequence 63]
1) Carbamoyl phosphate + L-Ornithine <=> L-Citrulline. Carbamoyl phosphate + L-Ornithine <=> Orthophosphate + L-Citrulline (R01398, EC 2.1.3.3). Catalysed by ornithine carbamoyltransferase: Psefu_3217.
2) L-Citrulline + L-Aspartate <=> N-(L-Arginino)succinate. ATP + L-Citrulline + L-Aspartate <=> AMP + Diphosphate + N-(L-Arginino)succinate (R01954, EC 6.3.4.5). Catalysed by argininosuccinate synthase: Psefu_1342.
3) N-(L-Arginino)succinate <=> L-Arginine + Fumarate. N-(L-Arginino)succinate <=> Fumarate + L-Arginine (R01086, EC 4.3.2.1). Catalysed by argininosuccinate lyase: Psefu_0397.

[Reaction sequence 64]
1) D-Fructose 6-phosphate <=> D-Mannose 6-phosphate. D-Mannose 6-phosphate <=> D-Fructose 6-phosphate (R00772, EC 5.3.1.8). Catalysed by mannose-1-phosphate guanylyltransferase / mannose-6-phosphate isomerase: Psefu_3881.
2) D-Mannose 6-phosphate <=> D-Mannose 1-phosphate (R01818, EC 5.4.2.8). Catalysed by phosphomannomutase / phosphoglucomutase: Psefu_4306.
3) D-Mannose 1-phosphate <=> GDP-mannose. GTP + D-Mannose 1-phosphate <=> Diphosphate + GDP-mannose (R00885, EC 2.7.7.13). Catalysed by mannose-1-phosphate guanylyltransferase: Psefu_1683; mannose-1-phosphate guanylyltransferase / mannose-6-phosphate isomerase: Psefu_3881.

[Reaction sequence 65]
1) L-Serine <=> O-Acetyl-L-serine. L-Serine + Acetyl-CoA <=> O-Acetyl-L-serine + CoA (R00586, EC 2.3.1.30). Catalysed by serine O-acetyltransferase: Psefu_1809, Psefu_3305.
2) O-Acetyl-L-serine + Hydrogen sulfide <=> L-Cysteine. O-Acetyl-L-serine + Hydrogen sulfide <=> L-Cysteine + Acetate (R00897, EC 2.5.1.47). Catalysed by cysteine synthase: Psefu_1909.

[Reaction sequence 66]
1) L-Glutamate <=> gamma-L-Glutamyl-L-cysteine. ATP + L-Glutamate + L-Cysteine <=> ADP + Orthophosphate + gamma-L-Glutamyl-L-cysteine (R00894, EC 6.3.2.2). Catalysed by glutamate---cysteine ligase: Psefu_4038.
2) gamma-L-Glutamyl-L-cysteine <=> Glutathione. ATP + gamma-L-Glutamyl-L-cysteine + Glycine <=> ADP + Orthophosphate + Glutathione (R00497, EC 6.3.2.3). Catalysed by glutathione synthase: Psefu_0319.

[Reaction sequence 67]
1) Acetyl-CoA <=> Acetyl phosphate. Acetyl-CoA + Orthophosphate <=> CoA + Acetyl phosphate (R00230, EC 2.3.1.8). Catalysed by phosphate acetyltransferase: Psefu_3377.
2) Acetyl phosphate <=> Acetate. ATP + Acetate <=> ADP + Acetyl phosphate (R00315, EC 2.7.2.1). Catalysed by acetate kinase: Psefu_3376.

[Reaction sequence 68]
1) L-Proline <=> (S)-1-Pyrroline-5-carboxylate. L-Proline + Quinone <=> (S)-1-Pyrroline-5-carboxylate + Hydroquinone (R01253, EC 1.5.5.2). Catalysed by RHH-type transcriptional regulator, proline utilization regulon repressor / proline dehydrogenase / delta 1-pyrroline-5-carboxylate dehydrogenase: Psefu_1551.
2) (S)-1-Pyrroline-5-carboxylate <=> L-Glutamate 5-semialdehyde. L-Glutamate 5-semialdehyde <=> (S)-1-Pyrroline-5-carboxylate + H2O (R03314). Non-enzymatic.
3) L-Glutamate 5-semialdehyde <=> L-Glutamate. L-Glutamate 5-semialdehyde + NADP+ + H2O <=> L-Glutamate + NADPH + H+ (R13148, EC 1.2.1.88). Catalysed by RHH-type transcriptional regulator, proline utilization regulon repressor / proline dehydrogenase / delta 1-pyrroline-5-carboxylate dehydrogenase: Psefu_1551.

[Reaction sequence 69]
1) GDP-mannose <=> GDP-4-dehydro-6-deoxy-D-mannose. GDP-mannose <=> GDP-4-dehydro-6-deoxy-D-mannose + H2O (R00888, EC 4.2.1.47). Catalysed by GDPmannose 4,6-dehydratase: Psefu_1689.
2) GDP-4-dehydro-6-deoxy-D-mannose <=> GDP-L-fucose. GDP-L-fucose + NADP+ <=> GDP-4-dehydro-6-deoxy-D-mannose + NADPH + H+ (R05692, EC 1.1.1.271). Catalysed by GDP-L-fucose synthase: Psefu_1688.

[Reaction sequence 70 (genes listed for only part of it)]
1) GTP <=> Formamidopyrimidine nucleoside triphosphate. Reaction R00428 (Psefu_1346, Psefu_2056, Psefu_0100), as in step 1 of reaction sequence 17.
2) Formamidopyrimidine nucleoside triphosphate <=> 2,5-Diaminopyrimidine nucleoside triphosphate. Reaction R05046 (Psefu_1346, Psefu_2056, Psefu_0100), as in step 2 of reaction sequence 17.
3) 2,5-Diaminopyrimidine nucleoside triphosphate <=> 2,5-Diamino-6-(5'-triphosphoryl-3',4'-trihydroxy-2'-oxopentyl)-amino-4-oxopyrimidine. Reaction R05048 (Psefu_1346, Psefu_2056, Psefu_0100), as in step 3 of reaction sequence 17.
4) 2,5-Diamino-6-(5'-triphosphoryl-3',4'-trihydroxy-2'-oxopentyl)-amino-4-oxopyrimidine <=> 7,8-Dihydroneopterin 3'-triphosphate. Reaction R04639 (Psefu_1346, Psefu_2056, Psefu_0100), as in step 4 of reaction sequence 17.
5) 7,8-Dihydroneopterin 3'-triphosphate <=> Dihydroneopterin phosphate. Reaction R04638. No gene is listed for this step.
6) Dihydroneopterin phosphate <=> 7,8-Dihydroneopterin. Reaction R04621. No gene is listed for this step.
7) 7,8-Dihydroneopterin <=> 6-(Hydroxymethyl)-7,8-dihydropterin. 7,8-Dihydroneopterin <=> Glycolaldehyde + 6-(Hydroxymethyl)-7,8-dihydropterin (R03504, EC 4.1.2.25). Catalysed by 7,8-dihydroneopterin aldolase/epimerase/oxygenase: Psefu_3955.
8) 6-(Hydroxymethyl)-7,8-dihydropterin <=> 6-Hydroxymethyl-7,8-dihydropterin diphosphate. ATP + 6-(Hydroxymethyl)-7,8-dihydropterin <=> AMP + 6-Hydroxymethyl-7,8-dihydropterin diphosphate (R03503, EC 2.7.6.3). Catalysed by 2-amino-4-hydroxy-6-hydroxymethyldihydropteridine diphosphokinase: Psefu_0956, Psefu_3954.
9) From the product of step 7: 6-(Hydroxymethyl)-7,8-dihydropterin <=> Dihydropteroate. 6-(Hydroxymethyl)-7,8-dihydropterin + 4-Aminobenzoate <=> Dihydropteroate + H2O (R03066, EC 2.5.1.15). Catalysed by dihydropteroate synthase: Psefu_3591.
10) From the product of step 8: 6-Hydroxymethyl-7,8-dihydropterin diphosphate <=> Dihydropteroate. 6-Hydroxymethyl-7,8-dihydropterin diphosphate + 4-Aminobenzoate <=> Diphosphate + Dihydropteroate (R03067, EC 2.5.1.15). Catalysed by dihydropteroate synthase: Psefu_3591.
11) Dihydropteroate <=> Dihydrofolate. ATP + Dihydropteroate + L-Glutamate <=> ADP + Orthophosphate + Dihydrofolate (R02237, EC 6.3.2.12, 6.3.2.17). Catalysed by dihydrofolate synthase / folylpolyglutamate synthase: Psefu_3066.
12) Dihydrofolate <=> Tetrahydrofolate. Tetrahydrofolate + NAD+ <=> Dihydrofolate + NADH + H+ (R00936, EC 1.5.1.3). Catalysed by dihydrofolate reductase: Psefu_4265; dihydromonapterin reductase / dihydrofolate reductase: Psefu_1347. Alternatively: Tetrahydrofolate + NADP+ <=> Dihydrofolate + NADPH + H+ (R00939, EC 1.5.1.3). Catalysed by dihydrofolate reductase: Psefu_4265; dihydromonapterin reductase / dihydrofolate reductase: Psefu_1347.

[Reaction sequence 71]
1) Uroporphyrinogen III <=> Precorrin 2. Reaction R03194 (Psefu_2338, Psefu_3355, Psefu_0402), as in step 6 of reaction sequence 16.
2) Precorrin 2 <=> Precorrin 3A. S-Adenosyl-L-methionine + Precorrin 2 <=> S-Adenosyl-L-homocysteine + Precorrin 3A + H+ (R03948, EC 2.1.1.130). Catalysed by precorrin-2/cobalt-factor-2 C20-methyltransferase: Psefu_0054.
3) Precorrin 3A <=> Precorrin 3B. Precorrin 3A + Oxygen + NADH + H+ <=> Precorrin 3B + NAD+ + H2O (R05217, EC 1.14.13.83). Catalysed by precorrin-3B synthase: Psefu_0056.
4) Precorrin 3B <=> Precorrin 4. S-Adenosyl-L-methionine + Precorrin 3B <=> S-Adenosyl-L-homocysteine + Precorrin 4 (R05180, EC 2.1.1.131). Catalysed by cobalt-precorrin 5A hydrolase / cobalt-factor III methyltransferase / precorrin-3B C17-methyltransferase: Psefu_0053.
5) Precorrin 4 <=> Precorrin 5. S-Adenosyl-L-methionine + Precorrin 4 <=> S-Adenosyl-L-homocysteine + Precorrin 5 (R05181, EC 2.1.1.133). Catalysed by precorrin-4/cobalt-precorrin-4 C11-methyltransferase: Psefu_4442.
6) Precorrin 5 <=> Precorrin 6X. Precorrin 6X + Acetate + S-Adenosyl-L-homocysteine <=> Precorrin 5 + S-Adenosyl-L-methionine + H2O (R05219, EC 2.1.1.152). Catalysed by precorrin-6A synthase: Psefu_2670.
7) Precorrin 6X <=> Precorrin 6Y. Precorrin 6Y + NADP+ <=> Precorrin 6X + NADPH + H+ (R05150, EC 1.3.1.54). Catalysed by precorrin-6A/cobalt-precorrin-6A reductase: Psefu_0058.
8) Precorrin 6Y <=> Precorrin 8X. 2 S-Adenosyl-L-methionine + Precorrin 6Y <=> 2 S-Adenosyl-L-homocysteine + Precorrin 8X + CO2 (R05149, EC 2.1.1.132). Catalysed by precorrin-6B C5,15-methyltransferase / cobalt-precorrin-6B C5,C15-methyltransferase: Psefu_0057.
9) Precorrin 8X <=> Hydrogenobyrinate (R05177, EC 5.4.99.61). Catalysed by precorrin-8X/cobalt-precorrin-8 methylmutase: Psefu_0055.
10) Hydrogenobyrinate <=> Hydrogenobyrinate a,c diamide. Hydrogenobyrinate + 2 L-Glutamine + 2 ATP + 2 H2O <=> Hydrogenobyrinate a,c diamide + 2 Orthophosphate + 2 L-Glutamate + 2 ADP (R05224, EC 6.3.5.9). Catalysed by cobyrinic acid a,c-diamide synthase: Psefu_1875.
11) Hydrogenobyrinate a,c diamide <=> Cob(II)yrinate a,c diamide. Hydrogenobyrinate a,c diamide + Cobalt ion + ATP + H2O <=> Cob(II)yrinate a,c diamide + Orthophosphate + ADP + H+ (R05227, EC 6.6.1.2). Catalysed by cobaltochelatase CobN: Psefu_4437.

[Reaction sequence 72 (genes listed for only part of it)]
1) Uroporphyrinogen III <=> Precorrin 2. Reaction R03194 (Psefu_2338, Psefu_3355, Psefu_0402), as in step 6 of reaction sequence 16.
2) Precorrin 2 <=> Sirohydrochlorin. Reaction R03947 (Psefu_2338), as in step 7 of reaction sequence 16.
3) Sirohydrochlorin <=> Cobalt-sirohydrochlorin. Reaction R05807. No gene is listed for this step.
4) Cobalt-sirohydrochlorin <=> Cobalt-factor III. Cobalt-sirohydrochlorin + S-Adenosyl-L-methionine <=> Cobalt-factor III + S-Adenosyl-L-homocysteine (R05808, EC 2.1.1.151). Catalysed by precorrin-2/cobalt-factor-2 C20-methyltransferase: Psefu_0054.
5) Cobalt-factor III <=> Cobalt-precorrin 4. S-Adenosyl-L-methionine + Cobalt-factor III + Reduced acceptor <=> S-Adenosyl-L-homocysteine + Cobalt-precorrin 4 + Acceptor (R11580, EC 2.1.1.272). Catalysed by cobalt-precorrin 5A hydrolase / cobalt-factor III methyltransferase / precorrin-3B C17-methyltransferase: Psefu_0053.
6) Cobalt-precorrin 4 <=> Cobalt-precorrin 5A. Cobalt-precorrin 4 + S-Adenosyl-L-methionine <=> Cobalt-precorrin 5A + S-Adenosyl-L-homocysteine (R05810, EC 2.1.1.271). Catalysed by precorrin-4/cobalt-precorrin-4 C11-methyltransferase: Psefu_4442.

Name of this pathway: Metabolic pathways - Pseudomonas fulva
KEGG pathway pfv01100
